Transport, Inner Membrane in an organism or community that the file does not name (part 2 of 2)
Subsystem of iECH74115_1262 (pascalaldo/bigg_models_data), a genome-scale metabolic model of an organism or community that the file does not name. It holds 320 reactions and 232 genes.

167. h2s transport (periplasm)
   Hydrogen sulfide [cytosol] → Hydrogen sulfide [periplasm]
   Genes: none (spontaneous)

168. hydrogen transport diffusion (periplasm)
   H2 [periplasm] ⇌ H2 [cytosol]
   Genes: none (spontaneous)

169. 3-hydroxycinnamic acid transport via proton symport, reversible (periplasm)
   H+ [periplasm] + 3-hydroxycinnamic acid [periplasm] ⇌ 3-hydroxycinnamic acid [cytosol] + H+ [cytosol]
   Genes: ECH74115_0428

170. L-histidine transport via ABC system (periplasm), EC 3.6.3.21
   L-Histidine [periplasm] + ATP [cytosol] + H2O [cytosol] → L-Histidine [cytosol] + ADP [cytosol] + Phosphate [cytosol] + H+ [cytosol]
   Genes: ECH74115_3449 and ECH74115_3447 and ECH74115_3446 and ECH74115_3448

171. L-histidine reversible transport via proton symport (periplasm)
   H+ [periplasm] + L-Histidine [periplasm] ⇌ H+ [cytosol] + L-Histidine [cytosol]
   Genes: ECH74115_0118

172. L-homoserineserine efflux via proton symport
   H+ [periplasm] + L-Homoserine [cytosol] → H+ [cytosol] + L-Homoserine [periplasm]
   Genes: ECH74115_0962 or ECH74115_5265

173. 3-(3-hydroxyphenyl)propionate transport via proton symport, reversible (periplasm)
   H+ [periplasm] + 3-(3-hydroxy-phenyl)propionate [periplasm] ⇌ 3-(3-hydroxy-phenyl)propionate [cytosol] + H+ [cytosol]
   Genes: ECH74115_0428

174. Hypoxanthine transport (periplasm)
   Hypoxanthine [periplasm] ⇌ Hypoxanthine [cytosol]

175. L-isoleucine transport via ABC system (periplasm)
   ATP [cytosol] + L-Isoleucine [periplasm] + H2O [cytosol] → ADP [cytosol] + Phosphate [cytosol] + L-Isoleucine [cytosol] + H+ [cytosol]
   Genes: ECH74115_4770 and ECH74115_4772 and ECH74115_4774 and ECH74115_4780 and ECH74115_4773

176. L-isoleucine reversible transport via proton symport (periplasm)
   H+ [periplasm] + L-Isoleucine [periplasm] ⇌ H+ [cytosol] + L-Isoleucine [cytosol]
   Genes: ECH74115_0478

177. Indole transport via proton symport, reversible (periplasm)
   Indole [periplasm] + H+ [periplasm] ⇌ Indole [cytosol] + H+ [cytosol]
   Genes: ECH74115_4480

178. Na+/myo-inositol symporter (periplasm)
   Sodium [periplasm] + myo-Inositol [periplasm] → Sodium [cytosol] + myo-Inositol [cytosol]
   Genes: ECH74115_5111

179. inosine transport in via proton symport (periplasm)
   H+ [periplasm] + Inosine [periplasm] → Inosine [cytosol] + H+ [cytosol]
   Genes: ECH74115_4268

180. isethionate transport via ABC system (periplasm)
   ATP [cytosol] + H2O [cytosol] + Isethionic acid [periplasm] → ADP [cytosol] + Phosphate [cytosol] + Isethionic acid [cytosol] + H+ [cytosol]
   Genes: (ECH74115_0440 and ECH74115_0441 and ECH74115_0442) or (ECH74115_1098 and ECH74115_1095 and ECH74115_1096)

181. KDO(2)-lipid IV A transport via ABC system (periplasm)
   KDO(2)-lipid IV(A) [cytosol] + ATP [cytosol] + H2O [cytosol] → ADP [cytosol] + KDO(2)-lipid IV(A) [periplasm] + Phosphate [cytosol] + H+ [cytosol]
   Genes: ECH74115_1075

182. L-lactate reversible transport via proton symport (periplasm)
   H+ [periplasm] + L-Lactate [periplasm] ⇌ H+ [cytosol] + L-Lactate [cytosol]
   Genes: ECH74115_4976

183. L-alanyl-D-glutamate transport in via proton symport (periplasm)
   H+ [periplasm] + L-alanine-D-glutamate [periplasm] → L-alanine-D-glutamate [cytosol] + H+ [cytosol]
   Genes: ECH74115_2346 or ECH74115_4843 or ECH74115_5646 or ECH74115_0799

184. L-alanyl-L-glutamate transport in via proton symport (periplasm)
   L-alanine-L-glutamate [periplasm] + H+ [periplasm] → L-alanine-L-glutamate [cytosol] + H+ [cytosol]
   Genes: ECH74115_2346 or ECH74115_4843 or ECH74115_5646 or ECH74115_0799

185. L-leucine transport via ABC system (periplasm)
   ATP [cytosol] + L-Leucine [periplasm] + H2O [cytosol] → ADP [cytosol] + Phosphate [cytosol] + H+ [cytosol] + L-Leucine [cytosol]
   Genes: (ECH74115_4770 and ECH74115_4772 and ECH74115_4774 and ECH74115_4780 and ECH74115_4773) or (ECH74115_4770 and ECH74115_4772 and ECH74115_4774 and ECH74115_4775 and ECH74115_4773)

186. L-leucine reversible transport via proton symport (periplasm)
   H+ [periplasm] + L-Leucine [periplasm] ⇌ L-Leucine [cytosol] + H+ [cytosol]
   Genes: ECH74115_0478

187. Lipoate transport via proton symport (periplasm)
   H+ [periplasm] + Lipoate [periplasm] → H+ [cytosol] + Lipoate [cytosol]

188. D-Malate transport via proton symport (2 H) (periplasm)
   2 H+ [periplasm] + D-Malate [periplasm] → 2 H+ [cytosol] + D-Malate [cytosol]
   Genes: ECH74115_4892

189. maltohexaose transport via ABC system (periplasm)
   ATP [cytosol] + Maltohexaose [periplasm] + H2O [cytosol] → ADP [cytosol] + H+ [cytosol] + Maltohexaose [cytosol] + Phosphate [cytosol]
   Genes: ECH74115_5515 and ECH74115_5514 and ECH74115_5513 and ECH74115_5516

190. maltopentaose transport via ABC system (periplasm)
   ATP [cytosol] + Maltopentaose [periplasm] + H2O [cytosol] → ADP [cytosol] + Phosphate [cytosol] + Maltopentaose [cytosol] + H+ [cytosol]
   Genes: ECH74115_5515 and ECH74115_5514 and ECH74115_5513 and ECH74115_5516

191. Maltotriose transport via ABC system (periplasm), EC 3.6.3
   ATP [cytosol] + Maltotriose [periplasm] + H2O [cytosol] → ADP [cytosol] + Phosphate [cytosol] + H+ [cytosol] + Maltotriose [cytosol]
   Genes: ECH74115_5515 and ECH74115_5514 and ECH74115_5513 and ECH74115_5516

192. maltotetraose transport via ABC system (periplasm), EC 3.6.3
   Maltotetraose [periplasm] + ATP [cytosol] + H2O [cytosol] → Maltotetraose [cytosol] + ADP [cytosol] + Phosphate [cytosol] + H+ [cytosol]
   Genes: ECH74115_5515 and ECH74115_5514 and ECH74115_5513 and ECH74115_5516

193. maltose transport via ABC system (periplasm), EC 3.6.3.19
   Maltose [periplasm] + ATP [cytosol] + H2O [cytosol] → ADP [cytosol] + Phosphate [cytosol] + H+ [cytosol] + Maltose [cytosol]
   Genes: ECH74115_5515 and ECH74115_5514 and ECH74115_5513 and ECH74115_5516

194. maltose transport via PEP:Pyr PTS (periplasm)
   Phosphoenolpyruvate [cytosol] + Maltose [periplasm] → Pyruvate [cytosol] + Maltose 6'-phosphate [cytosol]
   Genes: ECH74115_3648 and ECH74115_2333 and ECH74115_3646 and ECH74115_3647

195. Mannose-6-phosphate transport via phosphate antiport (periplasm)
   D-Mannose 6-phosphate [periplasm] + 2 Phosphate [cytosol] → 2 Phosphate [periplasm] + D-Mannose 6-phosphate [cytosol]
   Genes: ECH74115_5096

196. D-mannose transport via PEP:Pyr PTS (periplasm)
   D-Mannose [periplasm] + Phosphoenolpyruvate [cytosol] → Pyruvate [cytosol] + D-Mannose 6-phosphate [cytosol]
   Genes: ECH74115_2546 and ECH74115_2547 and ECH74115_2548 and ECH74115_3646 and ECH74115_3647

197. Methanol reversible transport via diffusion (periplasm)
   Methanol [periplasm] ⇌ Methanol [cytosol]
   Genes: none (spontaneous)

198. D-methionine transport via ABC system (periplasm)
   D-Methionine [periplasm] + ATP [cytosol] + H2O [cytosol] → ADP [cytosol] + D-Methionine [cytosol] + H+ [cytosol] + Phosphate [cytosol]
   Genes: ECH74115_0209 and ECH74115_0210 and ECH74115_0208

199. L-methionine S-oxide transport via ABC system (periplasm)
   ATP [cytosol] + H2O [cytosol] + L-Methionine Sulfoxide [periplasm] → ADP [cytosol] + L-Methionine Sulfoxide [cytosol] + Phosphate [cytosol] + H+ [cytosol]

200. L-methionine R-oxide transport via ABC system (periplasm)
   L-methionine-R-sulfoxide [periplasm] + ATP [cytosol] + H2O [cytosol] → ADP [cytosol] + Phosphate [cytosol] + H+ [cytosol] + L-methionine-R-sulfoxide [cytosol]

201. L-methionine transport via ABC system (periplasm)
   L-Methionine [periplasm] + ATP [cytosol] + H2O [cytosol] → ADP [cytosol] + Phosphate [cytosol] + L-Methionine [cytosol] + H+ [cytosol]
   Genes: ECH74115_0209 and ECH74115_0210 and ECH74115_0208

202. mannitol transport via PEP:Pyr PTS (periplasm)
   Phosphoenolpyruvate [cytosol] + D-Mannitol [periplasm] → Pyruvate [cytosol] + D-Mannitol 1-phosphate [cytosol]
   Genes: ECH74115_4969 and ECH74115_3646 and ECH74115_3647

203. manganese (Mn+2) transport in via proton symport (periplasm)
   H+ [periplasm] + Mn2+ [periplasm] → H+ [cytosol] + Mn2+ [cytosol]
   Genes: ECH74115_3623

204. methanesulfonate transport via ABC system (periplasm)
   ATP [cytosol] + methanesulfonate [periplasm] + H2O [cytosol] → ADP [cytosol] + Phosphate [cytosol] + H+ [cytosol] + methanesulfonate [cytosol]
   Genes: ECH74115_1098 and ECH74115_1095 and ECH74115_1096

205. Nicotinic acid uptake (periplasm)
   Nicotinate [periplasm] → Nicotinate [cytosol]

206. NMN permease (periplasm)
   NMN [periplasm] → NMN [cytosol]
   Genes: ECH74115_0854

207. NMN transport via NMN glycohydrolase (periplasm), EC 3.2.2.14
   NMN [periplasm] + H2O [cytosol] → H+ [cytosol] + Nicotinamide [cytosol] + alpha-D-Ribose 5-phosphate [cytosol]

208. Orotate transport via proton symport (2 H) (periplasm)
   2 H+ [periplasm] + Orotate [periplasm] → Orotate [cytosol] + 2 H+ [cytosol]
   Genes: ECH74115_4892

209. phosphatidate transport via ABC system (n-C12:0, periplasm)
   ATP [cytosol] + 1,2-didodecanoyl-sn-glycerol 3-phosphate [cytosol] + H2O [cytosol] → ADP [cytosol] + 1,2-didodecanoyl-sn-glycerol 3-phosphate [periplasm] + Phosphate [cytosol] + H+ [cytosol]
   Genes: ECH74115_1075

210. phosphatidate transport via ABC system (n-C14:0, periplasm)
   1,2-ditetradecanoyl-sn-glycerol 3-phosphate [cytosol] + ATP [cytosol] + H2O [cytosol] → ADP [cytosol] + 1,2-ditetradecanoyl-sn-glycerol 3-phosphate [periplasm] + Phosphate [cytosol] + H+ [cytosol]
   Genes: ECH74115_1075

211. phosphatidate transport via ABC system (n-C14:1, periplasm)
   1,2-ditetradec-7-enoyl-sn-glycerol 3-phosphate [cytosol] + ATP [cytosol] + H2O [cytosol] → ADP [cytosol] + 1,2-ditetradec-7-enoyl-sn-glycerol 3-phosphate [periplasm] + Phosphate [cytosol] + H+ [cytosol]
   Genes: ECH74115_1075

212. phosphatidate transport via ABC system (n-C16:0, periplasm)
   1,2-dihexadecanoyl-sn-glycerol 3-phosphate [cytosol] + ATP [cytosol] + H2O [cytosol] → 1,2-dihexadecanoyl-sn-glycerol 3-phosphate [periplasm] + ADP [cytosol] + Phosphate [cytosol] + H+ [cytosol]
   Genes: ECH74115_1075

213. phosphatidate transport via ABC system (n-C16:1, periplasm)
   ATP [cytosol] + 1,2-dihexadec-9-enoyl-sn-glycerol 3-phosphate [cytosol] + H2O [cytosol] → ADP [cytosol] + 1,2-dihexadec-9-enoyl-sn-glycerol 3-phosphate [periplasm] + Phosphate [cytosol] + H+ [cytosol]
   Genes: ECH74115_1075

214. phosphatidate transport via ABC system (n-C18:0, periplasm)
   1,2-dioctadecanoyl-sn-glycerol 3-phosphate [cytosol] + ATP [cytosol] + H2O [cytosol] → ADP [cytosol] + Phosphate [cytosol] + 1,2-dioctadecanoyl-sn-glycerol 3-phosphate [periplasm] + H+ [cytosol]
   Genes: ECH74115_1075

215. phosphatidate transport via ABC system (n-C18:1, periplasm)
   1,2-dioctadec-11-enoyl-sn-glycerol 3-phosphate [cytosol] + ATP [cytosol] + H2O [cytosol] → ADP [cytosol] + 1,2-dioctadec-11-enoyl-sn-glycerol 3-phosphate [periplasm] + Phosphate [cytosol] + H+ [cytosol]
   Genes: ECH74115_1075

216. phenylacetaldehyde reversible transport via proton symport (periplasm)
   H+ [periplasm] + Phenylacetaldehyde [periplasm] ⇌ H+ [cytosol] + Phenylacetaldehyde [cytosol]

217. phosphatidylethanolamine transport via ABC system (n-C12:0, periplasm)
   phosphatidylethanolamine (didodecanoyl, n-C12:0) [cytosol] + ATP [cytosol] + H2O [cytosol] → ADP [cytosol] + phosphatidylethanolamine (didodecanoyl, n-C12:0) [periplasm] + Phosphate [cytosol] + H+ [cytosol]
   Genes: ECH74115_1075

218. phosphatidylethanolamine transport via ABC system (n-C14:0, periplasm)
   phosphatidylethanolamine (ditetradecanoyl, n-C14:0) [cytosol] + ATP [cytosol] + H2O [cytosol] → ADP [cytosol] + Phosphate [cytosol] + phosphatidylethanolamine (ditetradecanoyl, n-C14:0) [periplasm] + H+ [cytosol]
   Genes: ECH74115_1075

219. phosphatidylethanolamine transport via ABC system (n-C14:1, periplasm)
   ATP [cytosol] + phosphatidylethanolamine (ditetradec-7-enoyl, n-C14:1) [cytosol] + H2O [cytosol] → ADP [cytosol] + phosphatidylethanolamine (ditetradec-7-enoyl, n-C14:1) [periplasm] + Phosphate [cytosol] + H+ [cytosol]
   Genes: ECH74115_1075

220. phosphatidylethanolamine transport via ABC system (n-C16:0, periplasm)
   ATP [cytosol] + phosphatidylethanolamine (dihexadecanoyl, n-C16:0) [cytosol] + H2O [cytosol] → ADP [cytosol] + Phosphate [cytosol] + phosphatidylethanolamine (dihexadecanoyl, n-C16:0) [periplasm] + H+ [cytosol]
   Genes: ECH74115_1075

221. phosphatidylethanolamine transport via ABC system (n-C16:1, periplasm)
   ATP [cytosol] + phosphatidylethanolamine (dihexadec-9enoyl, n-C16:1) [cytosol] + H2O [cytosol] → ADP [cytosol] + phosphatidylethanolamine (dihexadec-9enoyl, n-C16:1) [periplasm] + Phosphate [cytosol] + H+ [cytosol]
   Genes: ECH74115_1075

222. phosphatidylethanolamine transport via ABC system (n-C18:0, periplasm)
   phosphatidylethanolamine (dioctadecanoyl, n-C18:0) [cytosol] + ATP [cytosol] + H2O [cytosol] → ADP [cytosol] + Phosphate [cytosol] + H+ [cytosol] + phosphatidylethanolamine (dioctadecanoyl, n-C18:0) [periplasm]
   Genes: ECH74115_1075

223. phosphatidylethanolamine transport via ABC system (n-C18:1, periplasm)
   phosphatidylethanolamine (dioctadec-11-enoyl, n-C18:1) [cytosol] + ATP [cytosol] + H2O [cytosol] → ADP [cytosol] + phosphatidylethanolamine (dioctadec-11-enoyl, n-C18:1) [periplasm] + Phosphate [cytosol] + H+ [cytosol]
   Genes: ECH74115_1075

224. phosphatidylglycerol transport via ABC system (n-C12:0, periplasm)
   Phosphatidylglycerol (didodecanoyl, n-C12:0) [cytosol] + ATP [cytosol] + H2O [cytosol] → ADP [cytosol] + Phosphatidylglycerol (didodecanoyl, n-C12:0) [periplasm] + Phosphate [cytosol] + H+ [cytosol]
   Genes: ECH74115_1075

225. phosphatidylglycerol transport via ABC system (n-C14:0, periplasm)
   Phosphatidylglycerol (ditetradecanoyl, n-C14:0) [cytosol] + ATP [cytosol] + H2O [cytosol] → ADP [cytosol] + Phosphate [cytosol] + H+ [cytosol] + Phosphatidylglycerol (ditetradecanoyl, n-C14:0) [periplasm]
   Genes: ECH74115_1075

226. phosphatidylglycerol transport via ABC system (n-C14:1, periplasm)
   ATP [cytosol] + Phosphatidylglycerol (ditetradec-7-enoyl, n-C14:1) [cytosol] + H2O [cytosol] → ADP [cytosol] + Phosphatidylglycerol (ditetradec-7-enoyl, n-C14:1) [periplasm] + Phosphate [cytosol] + H+ [cytosol]
   Genes: ECH74115_1075

227. phosphatidylglycerol transport via ABC system (n-C16:0, periplasm)
   Phosphatidylglycerol (dihexadecanoyl, n-C16:0) [cytosol] + ATP [cytosol] + H2O [cytosol] → ADP [cytosol] + Phosphate [cytosol] + H+ [cytosol] + Phosphatidylglycerol (dihexadecanoyl, n-C16:0) [periplasm]
   Genes: ECH74115_1075

228. phosphatidylglycerol transport via ABC system (n-C16:1, periplasm)
   Phosphatidylglycerol (dihexadec-9-enoyl, n-C16:1) [cytosol] + ATP [cytosol] + H2O [cytosol] → ADP [cytosol] + Phosphate [cytosol] + Phosphatidylglycerol (dihexadec-9-enoyl, n-C16:1) [periplasm] + H+ [cytosol]
   Genes: ECH74115_1075

229. phosphatidylglycerol transport via ABC system (n-C18:0, periplasm)
   ATP [cytosol] + Phosphatidylglycerol (dioctadecanoyl, n-C18:0) [cytosol] + H2O [cytosol] → ADP [cytosol] + Phosphate [cytosol] + H+ [cytosol] + Phosphatidylglycerol (dioctadecanoyl, n-C18:0) [periplasm]
   Genes: ECH74115_1075

230. phosphatidylglycerol transport via ABC system (n-C18:1, periplasm)
   ATP [cytosol] + Phosphatidylglycerol (dioctadec-11-enoyl, n-C18:1) [cytosol] + H2O [cytosol] → Phosphate [cytosol] + ADP [cytosol] + Phosphatidylglycerol (dioctadec-11-enoyl, n-C18:1) [periplasm] + H+ [cytosol]
   Genes: ECH74115_1075

231. phosphatidylglycerophosphate transport via ABC system (n-C12:0, periplasm)
   ATP [cytosol] + Phosphatidylglycerophosphate (didodecanoyl, n-C12:0) [cytosol] + H2O [cytosol] → ADP [cytosol] + Phosphate [cytosol] + H+ [cytosol] + Phosphatidylglycerophosphate (didodecanoyl, n-C12:0) [periplasm]
   Genes: ECH74115_1075

232. phosphatidylglycerophosphate transport via ABC system (n-C14:0, periplasm)
   ATP [cytosol] + Phosphatidylglycerophosphate (ditetradecanoyl, n-C14:0) [cytosol] + H2O [cytosol] → Phosphatidylglycerophosphate (ditetradecanoyl, n-C14:0) [periplasm] + ADP [cytosol] + Phosphate [cytosol] + H+ [cytosol]
   Genes: ECH74115_1075

233. phosphatidylglycerophosphate transport via ABC system (n-C14:1, periplasm)
   ATP [cytosol] + Phosphatidylglycerophosphate (ditetradec-7-enoyl, n-C14:1) [cytosol] + H2O [cytosol] → ADP [cytosol] + Phosphatidylglycerophosphate (ditetradec-7-enoyl, n-C14:1) [periplasm] + Phosphate [cytosol] + H+ [cytosol]
   Genes: ECH74115_1075

234. phosphatidylglycerophosphate transport via ABC system (n-C16:0, periplasm)
   Phosphatidylglycerophosphate (dihexadecanoyl, n-C16:0) [cytosol] + ATP [cytosol] + H2O [cytosol] → ADP [cytosol] + Phosphate [cytosol] + H+ [cytosol] + Phosphatidylglycerophosphate (dihexadecanoyl, n-C16:0) [periplasm]
   Genes: ECH74115_1075

235. phosphatidylglycerophosphate transport via ABC system (n-C16:1, periplasm)
   ATP [cytosol] + Phosphatidylglycerophosphate (dihexadec-9-enoyl, n-C16:1) [cytosol] + H2O [cytosol] → Phosphatidylglycerophosphate (dihexadec-9-enoyl, n-C16:1) [periplasm] + ADP [cytosol] + Phosphate [cytosol] + H+ [cytosol]
   Genes: ECH74115_1075

236. phosphatidylglycerophosphate transport via ABC system (n-C18:0, periplasm)
   ATP [cytosol] + Phosphatidylglycerophosphate (dioctadecanoyl, n-C18:0) [cytosol] + H2O [cytosol] → Phosphatidylglycerophosphate (dioctadecanoyl, n-C18:0) [periplasm] + ADP [cytosol] + Phosphate [cytosol] + H+ [cytosol]
   Genes: ECH74115_1075

237. phosphatidylglycerophosphate transport via ABC system (n-C18:1, periplasm)
   Phosphatidylglycerophosphate (dioctadec-11-enoyl, n-C18:1) [cytosol] + ATP [cytosol] + H2O [cytosol] → ADP [cytosol] + Phosphate [cytosol] + H+ [cytosol] + Phosphatidylglycerophosphate (dioctadec-11-enoyl, n-C18:1) [periplasm]
   Genes: ECH74115_1075

238. protoheme transport via ABC system (periplasm), EC 3.6.3.41
   Protoheme [cytosol] + ATP [cytosol] + H2O [cytosol] → ADP [cytosol] + Protoheme [periplasm] + Phosphate [cytosol] + H+ [cytosol]
   Genes: ECH74115_3338 and ECH74115_3337 and ECH74115_3336 and ECH74115_3335 and ECH74115_3334

239. L-phenylalanine reversible transport via proton symport (periplasm)
   L-Phenylalanine [periplasm] + H+ [periplasm] ⇌ L-Phenylalanine [cytosol] + H+ [cytosol]
   Genes: ECH74115_2084 or ECH74115_0118 or ECH74115_0657

240. Pantothenate sodium symporter (periplasm)
   (R)-Pantothenate [periplasm] + Sodium [periplasm] → (R)-Pantothenate [cytosol] + Sodium [cytosol]
   Genes: ECH74115_4575

241. propanal transport via channel (periplasm)
   Propanal [cytosol] ⇌ Propanal [periplasm]

242. Na+/Propionate symporter (periplasm)
   Sodium [periplasm] + Propionate (n-C3:0) [periplasm] → Sodium [cytosol] + Propionate (n-C3:0) [cytosol]
   Genes: ECH74115_1253

243. 3-phenylpropionate transport via proton symport, reversible (periplasm)
   Phenylpropanoate [periplasm] + H+ [periplasm] ⇌ H+ [cytosol] + Phenylpropanoate [cytosol]
   Genes: ECH74115_3767

244. L-Prolinylglycine (Pro-Gly) transport via ABC system (periplasm)
   L-Prolinylglycine [periplasm] + ATP [cytosol] + H2O [cytosol] → ADP [cytosol] + Phosphate [cytosol] + H+ [cytosol] + L-Prolinylglycine [cytosol]
   Genes: ECH74115_4912 and ECH74115_4911 and ECH74115_4910 and ECH74115_4909 and ECH74115_4908

245. L-proline transport via ABC system (periplasm)
   L-Proline [periplasm] + ATP [cytosol] + H2O [cytosol] → ADP [cytosol] + Phosphate [cytosol] + H+ [cytosol] + L-Proline [cytosol]
   Genes: ECH74115_3921 and ECH74115_3922 and ECH74115_3923

246. L-proline reversible transport via proton symport (periplasm)
   L-Proline [periplasm] + H+ [periplasm] ⇌ H+ [cytosol] + L-Proline [cytosol]
   Genes: ECH74115_5624

247. Na+/Proline-L symporter (periplasm)
   L-Proline [periplasm] + Sodium [periplasm] → Sodium [cytosol] + L-Proline [cytosol]
   Genes: ECH74115_1253

248. psicoselysine transport via proton symport (periplasm)
   H+ [periplasm] + psicoselysine [periplasm] → H+ [cytosol] + psicoselysine [cytosol]
   Genes: ECH74115_4682

249. putrescine transport via ABC system (periplasm), EC 3.6.3.31
   ATP [cytosol] + Putrescine [periplasm] + H2O [cytosol] → ADP [cytosol] + Putrescine [cytosol] + Phosphate [cytosol] + H+ [cytosol]
   Genes: (ECH74115_1010 and ECH74115_1011 and ECH74115_1012 and ECH74115_1013) or (ECH74115_1567 and ECH74115_1566 and ECH74115_1502 and ECH74115_1501) or (ECH74115_2045 and ECH74115_2046 and ECH74115_2047 and ECH74115_2048)

250. putrescine/ornithine antiporter (periplasm)
   Ornithine [cytosol] + Putrescine [periplasm] ⇌ Putrescine [cytosol] + Ornithine [periplasm]
   Genes: ECH74115_0784

251. arginine/ornithine antiporter (periplasm)
   L-Arginine [periplasm] + Ornithine [cytosol] ⇌ L-Arginine [cytosol] + Ornithine [periplasm]
   Genes: ECH74115_2315

252. Arginine/agmatine antiport (periplasm)
   L-Arginine [periplasm] + Agmatine [cytosol] ⇌ Agmatine [periplasm] + L-Arginine [cytosol]
   Genes: ECH74115_5628

253. L-arginine transport out via proton antiport (cytoplasm to periplasm)
   H+ [periplasm] + L-Arginine [cytosol] → L-Arginine [periplasm] + H+ [cytosol]
   Genes: ECH74115_4220

254. L-arginine transport via ABC system (periplasm), EC 3.6.3.21
   L-Arginine [periplasm] + ATP [cytosol] + H2O [cytosol] → ADP [cytosol] + L-Arginine [cytosol] + Phosphate [cytosol] + H+ [cytosol]
   Genes: (ECH74115_3450 and ECH74115_3447 and ECH74115_3446 and ECH74115_3448) or (ECH74115_1023 and ECH74115_1019 and ECH74115_1021 and ECH74115_1024 and ECH74115_1022)

255. ornithine transport via ABC system (periplasm), EC 3.6.3.21
   ATP [cytosol] + H2O [cytosol] + Ornithine [periplasm] → ADP [cytosol] + Phosphate [cytosol] + Ornithine [cytosol] + H+ [cytosol]
   Genes: ECH74115_3450 and ECH74115_3447 and ECH74115_3446 and ECH74115_3448

256. putrescine transport in via proton symport
   H+ [periplasm] + Putrescine [periplasm] → Putrescine [cytosol] + H+ [cytosol]
   Genes: ECH74115_1938 or ECH74115_0784

257. pyridoxamine import
   Pyridoxamine [periplasm] → Pyridoxamine [cytosol]

258. pyridoxine import
   Pyridoxine [periplasm] → Pyridoxine [cytosol]

259. pyridoxal import
   Pyridoxal [periplasm] → Pyridoxal [cytosol]

260. Quinate transport (periplasm)
   Quinate [periplasm] ⇌ Quinate [cytosol]

261. D-ribose transport via ABC system (periplasm), EC 3.6.3.17
   ATP [cytosol] + D-Ribose [periplasm] + H2O [cytosol] → ADP [cytosol] + Phosphate [cytosol] + H+ [cytosol] + D-Ribose [cytosol]
   Genes: (ECH74115_5750 and ECH74115_5745 and ytfR and ECH74115_5749) or (ECH74115_5185 and ECH74115_5187 and ECH74115_5186 and ECH74115_5184)

262. L-serine reversible transport via proton symport (periplasm)
   H+ [periplasm] + L-Serine [periplasm] ⇌ H+ [cytosol] + L-Serine [cytosol]
   Genes: ECH74115_4060 or ECH74115_4429

263. L-serine via sodium symport (periplasm)
   Sodium [periplasm] + L-Serine [periplasm] → Sodium [cytosol] + L-Serine [cytosol]
   Genes: ECH74115_4404

264. shikimate transport in via proton symport (periplasm)
   H+ [periplasm] + Shikimate [periplasm] → H+ [cytosol] + Shikimate [cytosol]
   Genes: ECH74115_2823

265. sucrose transport via PEP:Pyr  (periplasm)
   Sucrose [periplasm] + Phosphoenolpyruvate [cytosol] → Pyruvate [cytosol] + Sucrose 6-phosphate [cytosol]
   Genes: ECH74115_3648 and ECH74115_3659 and ECH74115_3646 and ECH74115_3647

266. sulfoacetate transport via ABC system (periplasm)
   sulfoacetate [periplasm] + ATP [cytosol] + H2O [cytosol] → ADP [cytosol] + sulfoacetate [cytosol] + Phosphate [cytosol] + H+ [cytosol]
   Genes: ECH74115_1098 and ECH74115_1095 and ECH74115_1096

267. D-tartrate transport via proton symport (3 H) (periplasm)
   3 H+ [periplasm] + D-tartrate [periplasm] → D-tartrate [cytosol] + 3 H+ [cytosol]
   Genes: ECH74115_5637

268. taurine transport via ABC system (periplasm), EC 3.6.3.36
   ATP [cytosol] + Taurine [periplasm] + H2O [cytosol] → ADP [cytosol] + Phosphate [cytosol] + H+ [cytosol] + Taurine [cytosol]
   Genes: ECH74115_0440 and ECH74115_0441 and ECH74115_0442

269. thiol:disulfide reductase (DsbC)
   fused thiol:disulfide interchange protein (reduced) [cytosol] + protein disulfide isomerase II (oxidized) [periplasm] → fused thiol:disulfide interchange protein (oxidized) [cytosol] + protein disulfide isomerase II (reduced) [periplasm]
   Genes: ECH74115_4184 and ECH74115_5652

270. thiol:disulfide reductase (DsbG)
   fused thiol:disulfide interchange protein (reduced) [cytosol] + periplasmic disulfide isomerase/thiol-disulphide oxidase (oxidized) [periplasm] → fused thiol:disulfide interchange protein (oxidized) [cytosol] + periplasmic disulfide isomerase/thiol-disulphide oxidase (reduced) [periplasm]
   Genes: ECH74115_5652 and ECH74115_0690

271. thymidine transport in via proton symport (periplasm)
   Thymidine [periplasm] + H+ [periplasm] → H+ [cytosol] + Thymidine [cytosol]
   Genes: ECH74115_3624 or ECH74115_4268

272. thiamine transport via ABC system (periplasm)
   Thiamin [periplasm] + ATP [cytosol] + H2O [cytosol] → ADP [cytosol] + Phosphate [cytosol] + Thiamin [cytosol] + H+ [cytosol]
   Genes: ECH74115_0073 and ECH74115_0072 and ECH74115_0071

273. thymine transport out via proton antiport (periplasm)
   Thymine [cytosol] + H+ [periplasm] → H+ [cytosol] + Thymine [periplasm]

274. trehalose transport via PEP:Pyr PTS (periplasm), EC 2.7.1.69
   Phosphoenolpyruvate [cytosol] + Trehalose [periplasm] → Pyruvate [cytosol] + alpha,alpha'-Trehalose 6-phosphate [cytosol]
   Genes: ECH74115_3648 and ECH74115_3646 and ECH74115_3647 and ECH74115_5762

275. L-tryptophan reversible transport via proton symport (periplasm)
   H+ [periplasm] + L-Tryptophan [periplasm] ⇌ L-Tryptophan [cytosol] + H+ [cytosol]
   Genes: ECH74115_4480 or ECH74115_5140 or ECH74115_2084 or ECH74115_0118

276. L-tyrosine reversible transport via proton symport (periplasm)
   L-Tyrosine [periplasm] + H+ [periplasm] ⇌ H+ [cytosol] + L-Tyrosine [cytosol]
   Genes: ECH74115_2084 or ECH74115_2647 or ECH74115_0118 or ECH74115_0657

277. uracil transport in via proton symport (periplasm)
   H+ [periplasm] + Uracil [periplasm] → Uracil [cytosol] + H+ [cytosol]
   Genes: ECH74115_3719

278. uracil transport in via proton symport, reversible (periplasm)
   H+ [periplasm] + Uracil [periplasm] ⇌ Uracil [cytosol] + H+ [cytosol]
   Genes: ECH74115_1243

279. Urea transport via facilitate diffusion (periplasm)
   Urea [periplasm] ⇌ Urea [cytosol]
   Genes: ECH74115_5382

280. uridine transport in via proton symport (periplasm)
   Uridine [periplasm] + H+ [periplasm] → Uridine [cytosol] + H+ [cytosol]
   Genes: ECH74115_3624 or ECH74115_4268

281. L-valine transport via ABC system (periplasm)
   ATP [cytosol] + L-Valine [periplasm] + H2O [cytosol] → ADP [cytosol] + Phosphate [cytosol] + H+ [cytosol] + L-Valine [cytosol]
   Genes: ECH74115_4770 and ECH74115_4772 and ECH74115_4774 and ECH74115_4780 and ECH74115_4773

282. L-valine reversible transport via proton symport (periplasm)
   H+ [periplasm] + L-Valine [periplasm] ⇌ H+ [cytosol] + L-Valine [cytosol]
   Genes: ECH74115_0478 or (ECH74115_3927 and ECH74115_3926)

283. xanthine transport in via proton symport (periplasm)
   H+ [periplasm] + Xanthine [periplasm] → Xanthine [cytosol] + H+ [cytosol]
   Genes: ECH74115_5027 or ECH74115_4172

284. xanthine reversible transport (periplasm)
   Xanthine [periplasm] ⇌ Xanthine [cytosol]

285. D-xylose transport via ABC system (periplasm)
   D-Xylose [periplasm] + ATP [cytosol] + H2O [cytosol] → ADP [cytosol] + D-Xylose [cytosol] + Phosphate [cytosol] + H+ [cytosol]
   Genes: ECH74115_4942 and ECH74115_4943 and ECH74115_4944

286. D-xylose transport in via proton symport (periplasm)
   D-Xylose [periplasm] + H+ [periplasm] → D-Xylose [cytosol] + H+ [cytosol]
   Genes: ECH74115_5512

287. hexanoate transport via proton symport, reversible (periplasm)
   H+ [periplasm] + Hexanoate (n-C6:0) [periplasm] ⇌ Hexanoate (n-C6:0) [cytosol] + H+ [cytosol]

288. 4-hydroxy-L-threonine transport
   H+ [periplasm] + 4-Hydroxy-L-threonine [periplasm] ⇌ H+ [cytosol] + 4-Hydroxy-L-threonine [cytosol]
   Genes: ECH74115_4429

289. 1-deoxy-d-xyluose transport
   H+ [periplasm] + 1-deoxy-D-xylulose [periplasm] → 1-deoxy-D-xylulose [cytosol] + H+ [cytosol]

290. N-Acetyl-D-galactosamine transport via PEP:Pyr PTS  (periplasm)
   Phosphoenolpyruvate [cytosol] + N-Acetyl-D-galactosamine [periplasm] → Pyruvate [cytosol] + N Acetyl D galactosamine 6 phosphate [cytosol]
   Genes: ECH74115_4447 and ECH74115_4448 and ECH74115_4449 and ECH74115_4450 and ECH74115_4451

291. L-arabinose transport via ABC system (periplasm), EC 3.6.3.17
   L-Arabinose [periplasm] + ATP [cytosol] + H2O [cytosol] → ADP [cytosol] + L-Arabinose [cytosol] + Phosphate [cytosol] + H+ [cytosol]
   Genes: ECH74115_2637 and ECH74115_2636 and ECH74115_2635

292. L-arabinose transport via proton symport (periplasm)
   L-Arabinose [periplasm] + H+ [periplasm] ⇌ L-Arabinose [cytosol] + H+ [cytosol]
   Genes: ECH74115_4110

293. L-arabinose transport via proton antiport (periplasm)
   L-Arabinose [cytosol] + H+ [periplasm] → H+ [cytosol] + L-Arabinose [periplasm]
   Genes: ECH74115_2142

294. Lysine/Cadaverine antiporter (periplasm)
   L-Lysine [periplasm] + 1,5-Diaminopentane [cytosol] + H+ [periplasm] → 1,5-Diaminopentane [periplasm] + H+ [cytosol] + L-Lysine [cytosol]
   Genes: ECH74115_5648

295. L-lysine transport out via proton antiport (cytoplasm to periplasm)
   H+ [periplasm] + L-Lysine [cytosol] → L-Lysine [periplasm] + H+ [cytosol]
   Genes: ECH74115_4220

296. L-lysine transport via ABC system (periplasm), EC 3.6.3.21
   L-Lysine [periplasm] + ATP [cytosol] + H2O [cytosol] → ADP [cytosol] + Phosphate [cytosol] + H+ [cytosol] + L-Lysine [cytosol]
   Genes: ECH74115_3450 and ECH74115_3447 and ECH74115_3446 and ECH74115_3448

297. L-lysine transport in via proton symport (periplasm)
   L-Lysine [periplasm] + H+ [periplasm] → H+ [cytosol] + L-Lysine [cytosol]
   Genes: ECH74115_3292

298. D-carnitine transport via ABC system (periplasm)
   ATP [cytosol] + D-Carnitine [periplasm] + H2O [cytosol] → ADP [cytosol] + Phosphate [cytosol] + D-Carnitine [cytosol] + H+ [cytosol]
   Genes: ECH74115_3921 and ECH74115_3922 and ECH74115_3923

299. D-carnitine outward transport (H+ antiport)
   H+ [periplasm] + D-Carnitine [periplasm] ⇌ D-Carnitine [cytosol] + H+ [cytosol]
   Genes: ECH74115_5624

300. L-carnitine/D-carnitine antiporter (periplasm)
   L-Carnitine [periplasm] + D-Carnitine [cytosol] → L-Carnitine [cytosol] + D-Carnitine [periplasm]
   Genes: ECH74115_0044

301. L-cysteine export via ABC system (cytoplasm to periplasm), EC 3.6.3.21
   ATP [cytosol] + L-Cysteine [cytosol] + H2O [cytosol] → ADP [cytosol] + Phosphate [cytosol] + L-Cysteine [periplasm] + H+ [cytosol]
   Genes: ECH74115_1048 and ECH74115_1049

302. L-cysteine uptake via ABC system (periplasm), EC 3.6.3.21
   ATP [cytosol] + L-Cysteine [periplasm] + H2O [cytosol] → ADP [cytosol] + Phosphate [cytosol] + H+ [cytosol] + L-Cysteine [cytosol]

303. L-cysteine export via facilitated transport
   L-Cysteine [cytosol] → L-Cysteine [periplasm]
   Genes: ECH74115_3815 or ECH74115_2147

304. formate transport via proton symport (uptake only, periplasm)
   Formate [periplasm] + H+ [periplasm] → H+ [cytosol] + Formate [cytosol]
   Genes: ECH74115_1065 or ECH74115_3714

305. formate transport via diffusion (cytoplasm to periplasm)
   Formate [cytosol] → Formate [periplasm]
   Genes: ECH74115_1065 or ECH74115_3714

306. glutathione export via ABC system (cytoplasm to periplasm)
   ATP [cytosol] + Reduced glutathione [cytosol] + H2O [cytosol] → Reduced glutathione [periplasm] + ADP [cytosol] + Phosphate [cytosol] + H+ [cytosol]
   Genes: ECH74115_1048 and ECH74115_1049

307. Reduced glutathione via ABC system (periplasm)
   ATP [cytosol] + Reduced glutathione [periplasm] + H2O [cytosol] → ADP [cytosol] + Phosphate [cytosol] + Reduced glutathione [cytosol] + H+ [cytosol]
   Genes: ECH74115_0980 and ECH74115_0981 and ECH74115_0982 and ECH74115_0983

308. Lactose transport via proton aniport (periplasm)
   Lactose [cytosol] + H+ [periplasm] → Lactose [periplasm] + H+ [cytosol]
   Genes: ECH74115_3308 or ECH74115_2142

309. Lactose transport via proton symport (periplasm)
   H+ [periplasm] + Lactose [periplasm] ⇌ Lactose [cytosol] + H+ [cytosol]
   Genes: ECH74115_0416

310. melibiose transport in via symport (periplasm)
   H+ [periplasm] + Melibiose [periplasm] → Melibiose [cytosol] + H+ [cytosol]
   Genes: ECH74115_5634

311. melibiose transport in via antiport (periplasm)
   Melibiose [cytosol] + H+ [periplasm] → H+ [cytosol] + Melibiose [periplasm]
   Genes: ECH74115_2142

312. spermidine transport via ABC system (periplasm), EC 3.6.3.31
   ATP [cytosol] + Spermidine [periplasm] + H2O [cytosol] → Spermidine [cytosol] + Phosphate [cytosol] + ADP [cytosol] + H+ [cytosol]
   Genes: (ECH74115_1567 and ECH74115_1566 and ECH74115_1502 and ECH74115_1501) or (ECH74115_2045 and ECH74115_2046 and ECH74115_2047 and ECH74115_2048)

313. spermidine transport out via proton antiport (periplasm)
   H+ [periplasm] + Spermidine [cytosol] → Spermidine [periplasm] + H+ [cytosol]
   Genes: ECH74115_2309 and ECH74115_2310

314. L-threonine transport via ABC system (periplasm)
   ATP [cytosol] + L-Threonine [periplasm] + H2O [cytosol] → ADP [cytosol] + Phosphate [cytosol] + H+ [cytosol] + L-Threonine [cytosol]
   Genes: ECH74115_4770 and ECH74115_4772 and ECH74115_4774 and ECH74115_4780 and ECH74115_4773

315. L-threonine efflux transport via proton antiport (periplasm)
   H+ [periplasm] + L-Threonine [cytosol] → L-Threonine [periplasm] + H+ [cytosol]
   Genes: ECH74115_0962 or ECH74115_5264

316. L-threonine reversible transport via proton symport (periplasm)
   H+ [periplasm] + L-Threonine [periplasm] ⇌ H+ [cytosol] + L-Threonine [cytosol]
   Genes: ECH74115_4429

317. L-threonine  via sodium symport (periplasm)
   L-Threonine [periplasm] + Sodium [periplasm] → Sodium [cytosol] + L-Threonine [cytosol]
   Genes: ECH74115_4404

318. D-arabinose transport via proton antiport (periplasm)
   H+ [periplasm] + D-Arabinose [cytosol] → D-Arabinose [periplasm] + H+ [cytosol]
   Genes: ECH74115_2142

319. D-arabinose transport via proton symport (periplasm)
   D-Arabinose [periplasm] + H+ [periplasm] ⇌ D-Arabinose [cytosol] + H+ [cytosol]
   Genes: ECH74115_4110

320. D-arabinose transport via ABC system (periplasm)
   D-Arabinose [periplasm] + ATP [cytosol] + H2O [cytosol] → D-Arabinose [cytosol] + ADP [cytosol] + Phosphate [cytosol] + H+ [cytosol]
   Genes: ECH74115_2637 and ECH74115_2636 and ECH74115_2635